# Methane metabolism - Halomicrobium sp. ZPS1
KEGG pathway hazp00680
Organism: Halomicrobium sp. ZPS1 (Prokaryotes > Archaea > Methanobacteriota > Halomicrobium)
Genes are placed on KEGG's reference pathway by orthology. The organism may not use every step.
Only part of this genome's gene assignments is listed here.
Class: Metabolism > Energy metabolism

F420 biosynthesis, archaea (module M00378, partly present)
1. 5-Amino-6-(1-D-ribitylamino)uracil => 5-Amino-5-(4-hydroxybenzyl)-6-(D-ribitylimino)-5,6-dihydrouracil. 5-Amino-6-(1-D-ribitylamino)uracil + L-Tyrosine + S-Adenosyl-L-methionine <=> 5-Amino-5-(4-hydroxybenzyl)-6-(D-ribitylimino)-5,6-dihydrouracil + Iminoglycine + L-Methionine + 5'-Deoxyadenosine (R12161, EC 2.5.1.147). Catalysed by 5-amino-6-(D-ribitylamino)uracil---L-tyrosine 4-hydroxyphenyl transferase: cofH (GBQ70_10240).
2. 5-Amino-5-(4-hydroxybenzyl)-6-(D-ribitylimino)-5,6-dihydrouracil => 7,8-Didemethyl-8-hydroxy-5-deazariboflavin. 5-Amino-5-(4-hydroxybenzyl)-6-(D-ribitylimino)-5,6-dihydrouracil + S-Adenosyl-L-methionine <=> 7,8-Didemethyl-8-hydroxy-5-deazariboflavin + Ammonia + L-Methionine + 5'-Deoxyadenosine (R12162, EC 4.3.1.32). Catalysed by 7,8-didemethyl-8-hydroxy-5-deazariboflavin synthase: cofG (GBQ70_10225).
3. New starting compound: (2S)-2-Phospholactate => (2S)-Lactyl-2-diphospho-5'-guanosine. (2S)-2-Phospholactate + GTP <=> (2S)-Lactyl-2-diphospho-5'-guanosine + Diphosphate (R09397, EC 2.7.7.68). Catalysed by 2-phospho-L-lactate/phosphoenolpyruvate guanylyltransferase: cofC (GBQ70_10220).
4. (2S)-Lactyl-2-diphospho-5'-guanosine + 7,8-Didemethyl-8-hydroxy-5-deazariboflavin => Coenzyme F420-0. 7,8-Didemethyl-8-hydroxy-5-deazariboflavin + (2S)-Lactyl-2-diphospho-5'-guanosine <=> Coenzyme F420-0 + GMP (R09398, EC 2.7.8.28). Catalysed by LPPG:FO 2-phospho-L-lactate transferase: GBQ70_00175.
5. Coenzyme F420-0 => Coenzyme F420-1. Reaction R09399.
6. Coenzyme F420-1 => Coenzyme F420. Reaction R09400.

Serine biosynthesis, glycerate-3P => serine (module M00020, partly present)
1. 3-Phospho-D-glycerate => 3-Phosphonooxypyruvate. 3-Phospho-D-glycerate + NAD+ <=> 3-Phosphonooxypyruvate + NADH + H+ (R01513, EC 1.1.1.95). Catalysed by D-3-phosphoglycerate dehydrogenase / 2-oxoglutarate reductase: GBQ70_04285, GBQ70_07135.
2. 3-Phosphonooxypyruvate => O-Phospho-L-serine. Reaction R04173.
3. O-Phospho-L-serine => L-Serine. O-Phospho-L-serine + H2O <=> L-Serine + Orthophosphate (R00582, EC 3.1.3.3). Catalysed by phosphoserine phosphatase: serB (GBQ70_07265).

Further reactions
- Glycine => L-Serine. 5,10-Methylenetetrahydrofolate + Glycine + H2O <=> Tetrahydrofolate + L-Serine (R00945, EC 2.1.2.1). Catalysed by glycine hydroxymethyltransferase: GBQ70_01740, GBQ70_14230.
- Oxaloacetate => (S)-Malate. (S)-Malate + NAD+ <=> Oxaloacetate + NADH + H+ (R00342, EC 1.1.1.37). Catalysed by malate dehydrogenase: GBQ70_07180.
- 5,10-Methylenetetrahydromethanopterin => 5-Methyl-5,6,7,8-tetrahydromethanopterin. 5,10-Methylenetetrahydromethanopterin + Reduced coenzyme F420 <=> 5-Methyl-5,6,7,8-tetrahydromethanopterin + Coenzyme F420 (R04464, EC 1.5.98.2). Catalysed by 5,10-methylenetetrahydromethanopterin reductase: GBQ70_04985.
- Acetate <=> Acetyl-CoA. ATP + Acetate + CoA <=> AMP + Diphosphate + Acetyl-CoA (R00235, EC 6.2.1.1). Catalysed by acetyl-CoA synthetase: GBQ70_13430, acs (GBQ70_13995).
- L-Tyrosine => Tyramine. L-Tyrosine <=> Tyramine + CO2 (R00736, EC 4.1.1.25). Catalysed by tyrosine decarboxylase / aspartate 1-decarboxylase: mfnA (GBQ70_02250).
- (2R)-3-Sulfolactate => 3-Sulfopyruvate. (2R)-3-Sulfolactate + NAD+ <=> 3-Sulfopyruvate + NADH + H+ (R07136, EC 1.1.1.37). Catalysed by malate dehydrogenase: GBQ70_07180.
- Glycerone phosphate <=> D-Fructose 1,6-bisphosphate. D-Fructose 1,6-bisphosphate <=> Glycerone phosphate + D-Glyceraldehyde 3-phosphate (R01068, EC 4.1.2.13). Catalysed by fructose-bisphosphate aldolase, class I: GBQ70_00605, GBQ70_01830; fructose-bisphosphate aldolase / 2-amino-3,7-dideoxy-D-threo-hept-6-ulosonate synthase: GBQ70_02445.
- D-Fructose 1,6-bisphosphate => D-Fructose 6-phosphate. D-Fructose 1,6-bisphosphate + H2O <=> D-Fructose 6-phosphate + Orthophosphate (R00762, EC 3.1.3.11). Catalysed by fructose-1,6-bisphosphatase I: GBQ70_01835.
- L-Serine => 5,10-Methylenetetrahydromethanopterin. L-Serine + 5,6,7,8-Tetrahydromethanopterin <=> 5,10-Methylenetetrahydromethanopterin + Glycine + H2O (R09099, EC 2.1.2.1). Catalysed by glycine hydroxymethyltransferase: GBQ70_01740, GBQ70_14230.
- Phosphoenolpyruvate => Enolpyruvoyl-2-diphospho-5'-guanosine. Phosphoenolpyruvate + GTP <=> Enolpyruvoyl-2-diphospho-5'-guanosine + Diphosphate (R12646, EC 2.7.7.105). Catalysed by 2-phospho-L-lactate/phosphoenolpyruvate guanylyltransferase: cofC.
- Enolpyruvoyl-2-diphospho-5'-guanosine + 7,8-Didemethyl-8-hydroxy-5-deazariboflavin => Dehydro coenzyme F420-0. Enolpyruvoyl-2-diphospho-5'-guanosine + 7,8-Didemethyl-8-hydroxy-5-deazariboflavin <=> GMP + Dehydro coenzyme F420-0 (R12648, EC 2.7.8.28). Catalysed by LPPG:FO 2-phospho-L-lactate transferase: GBQ70_00175.
- Acetyl-CoA => Pyruvate. 2 Reduced ferredoxin + Acetyl-CoA + CO2 + 2 H+ <=> 2 Oxidized ferredoxin + Pyruvate + CoA (R01196, EC 1.2.7.1). Catalysed by pyruvate ferredoxin oxidoreductase alpha subunit: GBQ70_13960.
- Pyruvate => Phosphoenolpyruvate. ATP + Pyruvate + H2O <=> AMP + Phosphoenolpyruvate + Orthophosphate (R00199, EC 2.7.9.2). Catalysed by pyruvate, water dikinase: ppsA (GBQ70_02260).
